One subsystem of EMBL GEMs Acinetobacter guillouiae NIPH 991, a genome-scale metabolic model of Acinetobacter guillouiae NIPH 991: 11 reactions and 13 genes.
The model file names no subsystems; reactions are grouped by the subsystem or pathway that their identifiers have in BiGG, VMH, KEGG or MetaCyc, so a group may be only a fragment of its pathway.

- Acetate + ATP ⇌ Acetyl phosphate + ADP in the cytosol. Acetate kinase (EC 2.7.2.15), encoded by WP_004821142.1 or AS4_RS02880 [WP_034610100_1].
- Acetyl-CoA + Phosphate ⇌ Acetyl phosphate + CoA in the cytosol. Phosphotransacetylase (EC 2.3.1.8), encoded by WP_004818913.1.
- Acetate + ATP + CoA → Acetyl-CoA + AMP + Diphosphate in the cytosol. Acetyl-CoA synthetase (EC 6.2.1.1), encoded by WP_004819858.1 or WP_004823667.1.
- Acetaldehyde + CoA + NAD+ ⇌ Acetyl-CoA + H+ + NADH in the cytosol. Acetaldehyde dehydrogenase (acetylating) (EC 1.2.1.10), encoded by WP_004821556.1.
- Acetate + Succinyl-CoA ⇌ Acetyl-CoA + Succinate in the cytosol. Succinyl-CoA:acetate CoA transferase (EC 2.8.3.18), encoded by scpC [WP_004816606_1].
- Acetol + H+ + NADPH → (S)-Propane-1,2-diol + NADP+ in the cytosol. Aldose reductase (acetol), no gene assigned.
- FAD + L-Malate → FADH2 + Oxaloacetate in the cytosol. (S)-Malate:(acceptor) oxidoreductase (EC 1.1.5.4), encoded by WP_004720897.1.
- Reduced glutathione + D-Lactaldehyde + NAD+ ⇌ H+ + (R)-S-Lactoylglutathione + NADH in the cytosol. D-Lactaldehyde NAD+ oxidoreductase (glutathione-formylating), encoded by AS4_RS10545 [WP_004821485_1].
- D-Lactate + NAD+ ⇌ H+ + NADH + Pyruvate in the cytosol. D-lactate dehydrogenase (EC 1.1.1.28), encoded by WP_004823050.1.
- Acetaldehyde + H+ + NADH → Ethanol + NAD+ in the cytosol. Alcohol dehydrogenase  reverse rxn  acetaldehyde   ethanol (EC 1.1.1.71), encoded by WP_004822913.1.
- Ethanol + NAD+ ⇌ Acetaldehyde + H+ + NADH in the cytosol. Alcohol dehydrogenase (ethanol) (EC 1.1.1.71), encoded by AS4_RS10545 [WP_004821485_1] or AS4_RS12565 [WP_004822263_1] or WP_004822286.1 or WP_004822913.1.

Subsystem: Pyruvate metabolism